One subsystem of Generated by homology with MetaCyc database (JunGeng/Microbiota-D3), a genome-scale metabolic model of Phocaeicola dorei DSM 17855: 4 reactions and 4 genes.

1. 3-dehydroquinate dehydratase, EC 4.2.1.10
   3-dehydroquinate ⇌ 3-dehydroshikimate + H2O  (system)
   Genes: aroQ [WP_007839134.1]

2. shikimate 5-dehydrogenase;shikimate dehydrogenase, EC 1.1.1.25
   3-dehydroshikimate + NADPH + H+ → NADP+ + shikimate  (system)
   Genes: GKD17_RS06670 [WP_007837709.1]

3. 5-enolpyruvoylshikimate-3-phosphate synthase;3-phosphoshikimate 1-carboxyvinyltransferase, EC 2.5.1.19
   phosphoenolpyruvate + shikimate 3-phosphate ⇌ 5-enolpyruvoyl-shikimate 3-phosphate + phosphate  (system)
   Genes: WP_007840655.1

4. chorismate synthase, EC 4.2.3.5
   5-enolpyruvoyl-shikimate 3-phosphate → chorismate + phosphate  (system)
   Genes: aroC [WP_007837704.1]

Genes: aroC, aroQ, WP_007840655.1, GKD17_RS06670

Subsystem: chorismate biosynthesis from 3-dehydroquinate